Path2Models BMID000000142839: Galactose metabolism
Organism: Bacillus amyloliquefaciens Y2
25 reactions and 19 genes.
The model assigns no subsystems; reactions are grouped by the KEGG pathway of their KEGG reaction, so a group may be only a fragment of its pathway. Arrows are two-way because the pipeline did not curate directions.

1. alpha-D-Glucose 1-phosphate 1,6-phosphomutase, EC 5.4.2.10, 5.4.2.2, 5.4.2.5, 5.4.2.6, 5.4.2.8
   alpha-D-glucose 6-phosphate(2-) <=> alpha-D-glucose 1-phosphate(2-)  (intracellular)
   Genes: MUS_0969

2. UTP:alpha-D-glucose-1-phosphate uridylyltransferase, EC 2.7.7.9
   H(+) + diphosphate(3-) + UDP-D-glucose(2-) <=> H(+) + UTP (3-) + alpha-D-glucose 1-phosphate(2-)  (intracellular)
   Genes: MUS_2185 or MUS_3910

3. UDP-glucose:alpha-D-galactose-1-phosphate uridylyltransferase, EC 2.7.7.12
   alpha-D-galactose 1-phosphate(2-) + UDP-D-glucose(2-) <=> alpha-D-glucose 1-phosphate(2-) + UDP-alpha-D-galactose  (intracellular)
   Genes: MUS_1292

4. UDP-glucose 4-epimerase, EC 5.1.3.2
   UDP-D-glucose(2-) <=> UDP-alpha-D-galactose  (intracellular)
   Genes: MUS_1293 or MUS_4288

5. UTP:alpha-D-galactose-1-phosphate uridylyltransferase, EC 2.7.7.10
   H(+) + diphosphate(3-) + UDP-alpha-D-galactose <=> H(+) + UTP (3-) + alpha-D-galactose 1-phosphate(2-)  (intracellular)
   Genes: MUS_1292

6. ATP:D-galactose 1-phosphotransferase, EC 2.7.1.6
   H(+) + alpha-D-galactose 1-phosphate(2-) + ADP <=> ATP + D-galactopyranose  (intracellular)
   Genes: MUS_1294 or MUS_4211

7. R03634, EC 3.2.1.22
   raffinose + D-galactopyranose <=> stachyose + H2O  (intracellular)
   Genes: MUS_3306

8. Stachyose fructohydrolase, EC 3.2.1.26
   stachyose + H2O <=> beta-D-fructofuranose + manninotriose  (intracellular)
   Genes: MUS_3786 or MUS_4191

9. R05549, EC 3.2.1.22
   melibiose + D-galactopyranose <=> manninotriose + H2O  (intracellular)
   Genes: MUS_3306

10. sucrose glucohydrolase, EC 3.2.1.10, 3.2.1.20, 3.2.1.26, 3.2.1.48
   sucrose + H2O <=> beta-D-fructofuranose + D-glucopyranose  (intracellular)
   Genes: MUS_3411 or MUS_0267 or MUS_3794

11. Raffinose fructohydrolase, EC 3.2.1.26
   H2O + raffinose <=> melibiose + beta-D-fructofuranose  (intracellular)
   Genes: MUS_3786 or MUS_4191

12. melibiose galactohydrolase, EC 3.2.1.20, 3.2.1.22
   melibiose + H2O <=> D-glucopyranose + D-galactopyranose  (intracellular)
   Genes: MUS_3306

13. Raffinose galactohydrolase, EC 3.2.1.22
   H2O + raffinose <=> sucrose + D-galactopyranose  (intracellular)
   Genes: MUS_3306

14. Galactosylglycerol galactohydrolase, EC 3.2.1.22
   H2O + 3-beta-D-galactosyl-sn-glycerol <=> alditol + D-galactopyranose  (intracellular)
   Genes: MUS_3306

15. Epimelibiose galactohydrolase, EC 3.2.1.22
   H2O + Epimelibiose <=> D-mannopyranose + D-galactopyranose  (intracellular)
   Genes: MUS_3306

16. Melibiitol galactohydrolase, EC 3.2.1.22
   H2O + 1-O-β-D-glucopyranosyl-D-mannitol <=> D-glucitol + D-galactopyranose  (intracellular)
   Genes: MUS_3306

17. 3-O-alpha-D-Galactosyl-1D-myo-inositol galactohydrolase, EC 3.2.1.22
   H2O + alpha-D-galactosyl-(1->3)-1D-myo-inositol <=> myo-inositol + D-galactopyranose  (intracellular)
   Genes: MUS_3306

18. UTP:D-Tagatose 6-phosphate 1-phosphotransferase, EC 2.7.1.11
   2 H(+) + D-tagatose 1,6-bisphosphate + UDP <=> UTP (3-) + D-tagatofuranose 6-phosphate(2-)  (intracellular)
   Genes: MUS_3199

19. ATP:D-tagatose-6-phosphate 1-phosphotransferase, EC 2.7.1.11, 2.7.1.144, 2.7.1.145, 2.7.1.56
   H(+) + D-tagatose 1,6-bisphosphate + ADP <=> ATP + D-tagatofuranose 6-phosphate(2-)  (intracellular)
   Genes: MUS_3199

20. CTP:D-Tagatose 6-phosphate 1-phosphotransferase, EC 2.7.1.11
   2 H(+) + D-tagatose 1,6-bisphosphate + CDP <=> CTP(3-) + D-tagatofuranose 6-phosphate(2-)  (intracellular)
   Genes: MUS_3199

21. ITP:D-Tagatose 6-phosphate 1-phosphotransferase, EC 2.7.1.11
   2 H(+) + D-tagatose 1,6-bisphosphate + IDP <=> ITP(3-) + D-tagatofuranose 6-phosphate(2-)  (intracellular)
   Genes: MUS_3199

22. ATP:alpha-D-glucose 6-phosphotransferase, EC 2.7.1.1, 2.7.1.2
   H(+) + alpha-D-glucose 6-phosphate(2-) + ADP <=> ATP + alpha-D-glucose  (intracellular)
   Genes: MUS_2781

23. alpha-D-Glucose 6-phosphate phosphohydrolase, EC 3.1.3.9
   H2O + alpha-D-glucose 6-phosphate(2-) <=> phosphate + alpha-D-glucose  (intracellular)
   Genes: MUS_2781

24. Lactose 6-phosphate 6-phosphogalactohydrolase, EC 3.2.1.85
   H2O + lactose 6-phosphate <=> beta-D-glucose + D-galactose 6-phosphate  (intracellular)
   Genes: MUS_1297

25. Protein-N(pai)-phosphohistidine:sugar N(pai)-phosphotransferase, EC 2.7.1.69
   2 H(+) + lactose 6-phosphate + Protein histidine <=> lactose + Protein N(pi)-phospho-L-histidine  (intracellular)
   Genes: MUS_1295 or MUS_1296

Genes: MUS_0969, MUS_2781, MUS_2185, MUS_3910, MUS_3306, MUS_3199, MUS_1297, MUS_3786, MUS_4191, MUS_3411, MUS_0267, MUS_3794, MUS_1295, MUS_1296, MUS_1293, MUS_4288, MUS_1292, MUS_1294, MUS_4211